# Cardiolipin Biosynthesis CL(20:5(5Z,8Z,11Z,14Z,17Z)/18:4(6Z,9Z,12Z,15Z)/22:6(4Z,7Z,10Z,13Z,16Z,19Z)/16:0) (PW332686)

Organism: Mus musculus
Category: Metabolic
Propagated by homology from PW246377

## Summary
Cardiolipin (CL) is an important component of the inner mitochondrial membrane where it constitutes about 20% of the total lipid composition. It is essential for the optimal function of numerous enzymes that are involved in mitochondrial energy metabolism (Wikipedia). Cardiolipin biosynthesis occurs mainly in the mitochondria, but there also exists an alternative synthesis route for CDP-diacylglycerol that takes place in the endoplasmic reticulum. This second route may supplement this pathway. All membrane-localized enzymes are coloured dark green in the image. First, dihydroxyacetone phosphate (or glycerone phosphate) from glycolysis is used by the cytosolic enzyme glycerol-3-phosphate dehydrogenase [NAD(+)] to synthesize sn-glycerol 3-phosphate. Second, the mitochondrial outer membrane enzyme glycerol-3-phosphate acyltransferase esterifies an acyl-group to the sn-1 position of sn-glycerol 3-phosphate to form 1-acyl-sn-glycerol 3-phosphate (lysophosphatidic acid or LPA). Third, the enzyme 1-acyl-sn-glycerol-3-phosphate acyltransferase converts LPA into phosphatidic acid (PA or 1,2-diacyl-sn-glycerol 3-phosphate) by esterifying an acyl-group to the sn-2 position of the glycerol backbone. PA is then transferred to the inner mitochondrial membrane to continue cardiolipin synthesis. Fourth, magnesium-dependent phosphatidate cytidylyltransferase catalyzes the conversion of PA into CDP-diacylglycerol. Fifth, CDP-diacylglycerol--glycerol-3-phosphate 3-phosphatidyltransferase synthesizes phosphatidylglycerophosphate (PGP). Sixth, phosphatidylglycerophosphatase and protein-tyrosine phosphatase dephosphorylates PGP to form phosphatidylglycerol (PG). Last, cardiolipin synthase catalyzes the synthesis of cardiolipin by transferring a phosphatidyl group from a second CDP-diacylglycerol to PG. It requires a divalent metal cation cofactor.

## Reactions among these elements
1. Dihydroxyacetone phosphate + NADH => Glycerol 3-phosphate + NAD; catalyst: Glycerol-3-phosphate dehydrogenase [NAD(+)], cytoplasmic (Gpd1)
2. Eicosapentaenoyl-CoA + Glycerol 3-phosphate => Coenzyme A + LysoPA(20:5(5Z,8Z,11Z,14Z,17Z)/0:0); catalyst: Glycerol-3-phosphate acyltransferase (Gpam)

## Proteins
Glycerol-3-phosphate dehydrogenase [NAD(+)], cytoplasmic (Gpd1, P13707); Glycerol-3-phosphate dehydrogenase [NAD(+)], cytoplasmic (Gpd1, Q5DTS5); 1-Acyl-sn-glycerol-3-phosphate acyltransferase epsilon (Agpat5, Q9D1E8); 1-acyl-sn-glycerol-3-phosphate acyltransferase epsilon (Agpat5, Q8CGN6); Phosphatidate cytidylyltransferase 2 (Cds2, Q99L43); Phosphatidate cytidylyltransferase 2 (Cds2, Q6NSU1); CDP-diacylglycerol--glycerol-3-phosphate 3-phosphatidyltransferase, mitochondrial (Pgs1, Q8BHF7); CDP-diacylglycerol--glycerol-3-phosphate 3-phosphatidyltransferase, mitochondrial (Pgs1, Q8R4R7); Phosphatidylglycerophosphatase and protein-tyrosine phosphatase 1 (Ptpmt1, Q66GT5); Phosphatidylglycerophosphatase and protein-tyrosine phosphatase 1 (Ptpmt1, Q9D622); Glycerol-3-phosphate acyltransferase; Cardiolipin synthase

## Genes in the diagram
Gpam, Crls1

## Metabolites
CDP-DG(22:6(4Z,7Z,10Z,13Z,16Z,19Z)/16:0); Coenzyme A; Cytidine monophosphate; Cytidine triphosphate; Dihydroxyacetone phosphate; Eicosapentaenoyl-CoA; Glycerol 3-phosphate; Hydrogen Ion; LysoPA(20:5(5Z,8Z,11Z,14Z,17Z)/0:0); NAD; NADH; PA(20:5(5Z,8Z,11Z,14Z,17Z)/18:4(6Z,9Z,12Z,15Z)); PG(16:0/16:0); Phosphate; Pyrophosphate; Stearidonoyl-CoA; Water